Gut microbiome atlas model msp_0194: Polyketide sugar unit biosynthesis
Organism: [Clostridium] sp. 42 12 & CAG:75 (metagenomic species pangenome msp_0194)
4 reactions.
The model file names no subsystems; reactions are grouped by the subsystem or pathway that their identifiers have in BiGG, VMH, KEGG or MetaCyc, so a group may be only a fragment of its pathway.

1. dTDP-4-amino-4,6-dideoxy-D-glucose:2-oxoglutarate aminotransferase (rxn01999), EC 2.6.1.33
   2-Oxoglutarate + dTDP-4-amino-4,6-dideoxy-D-glucose -> L-Glutamate + dTDP-4-oxo-6-deoxy-D-glucose  (cytosol)

2. rxn04285, EC 2.6.1.89
   2-Oxoglutarate + dTDP-3-amino-3,6-dideoxy-D-glucose -> L-Glutamate + dTDP-3-oxo-6-deoxy-D-glucose  (cytosol)

3. rxn04288, EC 2.6.1.-
   2-Oxoglutarate + dTDP-3-amino-3,4,6-trideoxy-D-glucose -> L-Glutamate + dTDP-3-oxo-4,6-dideoxy-D-glucose  (cytosol)

4. dTDP-4-oxo-2,6-dideoxy-D-glucose:NADP+ 3-oxidoreductase (rxn14275), EC 1.1.1.-
   NADPH + H+ + dTDP-3,4-dioxo-2,6-dideoxy-D-glucose <-> NADP + dTDP-4-oxo-2,6-dideoxy-D-glucose  (cytosol)